One subsystem of BiGGr 562_60468, a genome-scale metabolic model of Escherichia coli (genome 562.60468): 24 reactions and 24 genes.
The model file names no subsystems; reactions are grouped by the subsystem or pathway that their identifiers have in BiGG, VMH, KEGG or MetaCyc, so a group may be only a fragment of its pathway.

- D-erythrose 4-phosphate(2-) + H2O + phosphonatoenolpyruvate => 7-phospho-2-dehydro-3-deoxy-D-arabino-heptonate + phosphate in the cytosol. 3-deoxy-D-arabino-heptulosonate 7-phosphate synthetase (EC 2.5.1.54), encoded by EJMNANGC_02570 or EJMNANGC_00653 or EJMNANGC_01678.
- 7-phospho-2-dehydro-3-deoxy-D-arabino-heptonate => 3-dehydroquinate + phosphate in the cytosol. 3-dehydroquinate synthase (EC 4.2.3.4), encoded by EJMNANGC_03347.
- 3-dehydroquinate => 3-dehydroshikimate + H2O in the cytosol. 3-dehydroquinate dehydratase, irreversible (EC 4.2.1.10), encoded by EJMNANGC_01667.
- 3-dehydroshikimate + hydron + NADPH(4-) <=> NADP(3-) + shikimate in the cytosol. shikimate dehydrogenase (EC 1.1.1.25, 1.1.1.282), encoded by EJMNANGC_03239 or EJMNANGC_01666.
- NADP(3-) + (-)-quinic acid => 3-dehydroquinate + 2 hydron + NADPH(4-) in the cytosol. Quinate dehydrogenase (NADP), encoded by EJMNANGC_01666.
- 1-(2-carboxylatophenylamino)-1-deoxy-D-ribulose 5-phosphate(3-) + hydron => (1S,2R)-1-C-(indol-3-yl)glycerol 3-phosphate(2-) + CO2 + H2O in the cytosol. indole-3-glycerol-phosphate synthase (EC 4.1.1.48), encoded by EJMNANGC_01229.
- (1S,2R)-1-C-(indol-3-yl)glycerol 3-phosphate(2-) => glyceraldehyde 3-phosphate(2-) + 3H-indole in the cytosol. tryptophan synthase (indoleglycerol phosphate) (EC 4.1.2.8, 4.2.1.20), encoded by EJMNANGC_01227 and EJMNANGC_01228.
- H2O + L-tryptophan zwitterion <=> 3H-indole + ammonium + pyruvate in the cytosol. Tryptophanase (L-tryptophan) (EC 4.1.99.1), encoded by EJMNANGC_03677.
- 3H-indole + L-serine => H2O + L-tryptophan zwitterion in the cytosol. tryptophan synthase (indole) (EC 4.2.1.122, 4.2.1.20), encoded by EJMNANGC_01227 and EJMNANGC_01228.
- (1S,2R)-1-C-(indol-3-yl)glycerol 3-phosphate(2-) + L-serine => glyceraldehyde 3-phosphate(2-) + H2O + L-tryptophan zwitterion in the cytosol. tryptophan synthase (indoleglycerol phosphate) (EC 4.2.1.20), encoded by EJMNANGC_01227 and EJMNANGC_01228.
- hydron + prephenate(2-) => CO2 + H2O + keto-phenylpyruvate in the cytosol. prephenate dehydratase (EC 4.2.1.51, 4.2.1.91), encoded by EJMNANGC_02568.
- 2-oxoglutarate(2-) + L-phenylalanine zwitterion <=> L-glutamate(1-) + keto-phenylpyruvate in the cytosol. phenylalanine transaminase (EC 2.6.1.1, 2.6.1.5, 2.6.1.57), encoded by EJMNANGC_04027 or EJMNANGC_00827 or EJMNANGC_03739.
- 2-oxoglutarate(2-) + L-tyrosine <=> 3-(4-hydroxyphenyl)pyruvate + L-glutamate(1-) in the cytosol. tyrosine transaminase (EC 2.6.1.1, 2.6.1.5, 2.6.1.57), encoded by EJMNANGC_04027 or EJMNANGC_00827 or EJMNANGC_03739.
- ATP(4-) + shikimate => ADP(3-) + hydron + 3-phosphonatoshikimate(3-) in the cytosol. shikimate kinase (EC 2.7.1.71), encoded by EJMNANGC_03348 or EJMNANGC_00304.
- phosphonatoenolpyruvate + 3-phosphonatoshikimate(3-) <=> 5-O-(1-carboxylatovinyl)-3-phosphonatoshikimate + phosphate in the cytosol. 3-phosphoshikimate 1-carboxyvinyltransferase (EC 2.5.1.19), encoded by EJMNANGC_00807.
- 5-O-(1-carboxylatovinyl)-3-phosphonatoshikimate => chorismate(2-) + phosphate in the cytosol. chorismate synthase (EC 4.2.3.5), encoded by EJMNANGC_02305.
- chorismate(2-) + L-glutamine => anthranilate + L-glutamate(1-) + hydron + pyruvate in the cytosol. anthranilate synthase (EC 4.1.3.27), encoded by EJMNANGC_01230 and EJMNANGC_01231.
- anthranilate + 5-O-phosphonato-alpha-D-ribofuranosyl diphosphate(5-) => diphosphate(3-) + N-(5-phosphonato-beta-D-ribosyl)anthranilate in the cytosol. anthranilate phosphoribosyltransferase (EC 2.4.2.18), encoded by EJMNANGC_01230.
- N-(5-phosphonato-beta-D-ribosyl)anthranilate => 1-(2-carboxylatophenylamino)-1-deoxy-D-ribulose 5-phosphate(3-) in the cytosol. phosphoribosylanthranilate isomerase (irreversible) (EC 5.3.1.24), encoded by EJMNANGC_01229.
- acetyl-CoA(4-) + anthranilate => N-acetylanthranilate + coenzyme A(4-) in the cytosol. acetyl-CoA:anthranilate acetyltransferase, encoded by EJMNANGC_01433.
- chorismate(2-) => prephenate(2-) in the cytosol. chorismate mutase (EC 5.4.99.5), encoded by EJMNANGC_02568 or EJMNANGC_02569.
- NAD(1-) + prephenate(2-) => 3-(4-hydroxyphenyl)pyruvate + CO2 + NADH(2-) in the cytosol. prephenate dehydrogenase (EC 1.3.1.12), encoded by EJMNANGC_02569.
- H2O + O(4)-phosphonatotyrosine(2-) => phosphate + L-tyrosine in the periplasm. phospho-L-tyrosine phosphatase (periplasmic), encoded by EJMNANGC_04029.
- NAD(1-) + (-)-quinic acid => 3-dehydroquinate + 2 hydron + NADH(2-) in the cytosol. Quinate dehydrogenase (EC 1.1.1.24, 1.1.1.282), encoded by EJMNANGC_01666.

Genes: EJMNANGC_03239, EJMNANGC_01666, EJMNANGC_03677, EJMNANGC_01227, EJMNANGC_01228, EJMNANGC_00807, EJMNANGC_01230, EJMNANGC_01231, EJMNANGC_02568, EJMNANGC_02569, EJMNANGC_02305, EJMNANGC_01229, EJMNANGC_01667, EJMNANGC_02570, EJMNANGC_00653, EJMNANGC_01678, EJMNANGC_04027, EJMNANGC_00827, EJMNANGC_03739, EJMNANGC_01433, EJMNANGC_04029, EJMNANGC_03348, EJMNANGC_00304, EJMNANGC_03347

Subsystem: Tyrosine, Tryptophan, and Phenylalanine Metabolism